Lactobacillus paracasei strain Lpc-37 (Tjmoutinho/Lactobacillus): beta-Alanine metabolism
Organism: Lacticaseibacillus paracasei
3 reactions and 4 genes.
The model file names no subsystems; reactions are grouped by the subsystem or pathway that their identifiers have in BiGG, VMH, KEGG or MetaCyc, so a group may be only a fragment of its pathway.

- H2O + N-Acetyl-beta-alanine <-> Acetate + beta-Alanine in the cytosol. N-Acetyl-beta-alanine amidohydrolase (EC 3.5.1.21), encoded by 1597_._137_._peg_._2135 or 1597_._137_._peg_._705.
- NADH + 2 H+ + beta-Alanine <-> H2O + NAD + 3-Aminopropanal in the cytosol. 3-aminopropanal:NAD+ oxidoreductase (EC 1.2.1.-, 1.2.1.19, 1.2.1.3), encoded by 1597_._137_._peg_._1292.
- beta-Alanyl-CoA <-> NH3 + Acrylyl-CoA in the cytosol. beta-alanyl-CoA ammonia-lyase (acryloyl-CoA-forming) (EC 4.3.1.6), encoded by 1597_._137_._peg_._1729.